Synthesis and degradation of ketone bodies in Bordetella avium (strain 197N)
Subsystem of Path2Models BMID000000141801, a genome-scale metabolic model of Bordetella avium (strain 197N). It holds 5 reactions and 12 genes.
The model assigns no subsystems; reactions are grouped by the KEGG pathway of their KEGG reaction, so a group may be only a fragment of its pathway. Arrows are two-way because the pipeline did not curate directions.

1. (R)-3-Hydroxybutanoate:NAD+ oxidoreductase, EC 1.1.1.30
   (R)-3-hydroxybutanoate + NAD(+) <=> H(+) + NADH(2-) + acetoacetate  (intracellular)
   Genes: BAV0263 or BAV2676 or MetaCyc_GCKI_268_MONOMER or MetaCyc_GCKI_2736_MONOMER or MetaCyc_GCKI_3097_MONOMER

2. (S)-3-hydroxy-3-methylglutaryl-CoA acetoacetate-lyase (acetyl-CoA-forming), EC 4.1.3.4
   acetoacetate + acetyl-CoA(4-) <=> (3S)-3-hydroxy-3-methylglutaryl-CoA(5-)  (intracellular)
   Genes: BAV0197 or MetaCyc_GCKI_201_MONOMER

3. Acetoacetate carboxy-lyase (acetone-forming), EC 4.1.1.4
   H(+) + acetoacetate <=> CO(2) + acetone  (intracellular)
   Genes: BAV0264

4. succinyl-CoA:acetoacetate CoA-transferase, EC 2.8.3.5
   acetoacetate + succinyl-CoA(5-) <=> acetoacetyl-CoA(4-) + succinate(2-)  (intracellular)
   Genes: BAV1154 or BAV1155

5. Acetyl-CoA:acetyl-CoA C-acetyltransferase, EC 2.3.1.16, 2.3.1.9
   CoA + acetoacetyl-CoA(4-) <=> 2 acetyl-CoA(4-)  (intracellular)
   Genes: BAV2476 or BAV3370